Lysine biosynthesis in Borrelia turicatae
Subsystem of 142.3 (emmamglass/Bacterial_Pathogens_GENRE_Database), a genome-scale metabolic model of Borrelia turicatae. It holds 3 reactions and 6 genes.
The model file names no subsystems; reactions are grouped by the subsystem or pathway that their identifiers have in BiGG, VMH, KEGG or MetaCyc, so a group may be only a fragment of its pathway.
Identifiers like btu:BT0201 are KEGG genes, often of other species, which seem to stand in for this genome's matching genes.

1. N-Succinyl-LL-2,6-diaminoheptanedioate amidohydrolase, EC 3.5.1.18
   N-Succinyl-L-2,6-diaminopimelate + H2O ⇌ Succinate + LL-2,6-Diaminopimelate  (cytosol)
   Genes: btu:BT0570A

2. Udp-N-Acetylmuramoyl-L-Alanyl-D-Glutamate:(L)-Meso-2,6-Diaminoheptanedioate Gamma-Ligase (Adp-Forming), EC 6.3.2.13
   meso-2,6-Diaminopimelate + UDP-N-acetylmuramoyl-L-alanyl-D-glutamate + ATP → UDP-N-acetylmuramoyl-L-alanyl-D-gamma-glutamyl-meso-2-6-diaminopimelate + ADP + Phosphate + H+  (cytosol)
   Genes: btu:BT0201

3. UDP-N-acetylmuramoyl-L-alanyl-D-glutamyl-meso-2,6-diaminopimeloyl-D-alanyl-D-alanine synthetase, EC 6.3.2.10, 6.3.2.15
   Ala-Ala + UDP-N-acetylmuramoyl-L-alanyl-D-gamma-glutamyl-meso-2-6-diaminopimelate + ATP ⇌ UDP-N-acetylmuramoyl-L-alanyl-D-glutamyl-6-carboxy-L-lysyl-D-alanyl- D-alanine + ADP + Phosphate + H+  (cytosol)
   Genes: halk:CUU95_12670 or btu:BT0304 or net:Neut_0908 or hmo:HM1_1592

Genes: halk:CUU95_12670, btu:BT0304, net:Neut_0908, hmo:HM1_1592, btu:BT0570A, btu:BT0201